Pyrimidine catabolism in Bacteroides cellulosilyticus DSM 14838
Subsystem of AGORA2 Bacteroides cellulosilyticus DSM 14838, a genome-scale metabolic model of Bacteroides cellulosilyticus DSM 14838, version 2.01. It holds 12 reactions and 10 genes.

1. dCMP deaminase irreversible
   dCMP + H2O + H+ => dUMP + Ammonium  (cytosol)
   Genes: 537012.5.peg.2961

2. 5-Nucleotidase (dUMP), EC 3.1.3.5, 3.1.3.89
   dUMP + H2O => Deoxyuridine + phosphate  (cytosol)
   Genes: (537012.5.peg.2068 and 537012.5.peg.2069) or 537012.5.peg.2663 or 537012.5.peg.5033
   Rhea 29358; KEGG R02102; MetaNetX MNXR102028

3. NAD dependent dihydoorotic acid dehydrogenase
   (S)-dihydroorotate + NAD+ => H+ + NADH + Orotate  (cytosol)
   Genes: 537012.5.4366_10.peg or 537012.5.4367_11.peg

4. Dihydrouracil Dehydrogenase (NADP), EC 1.3.1.2
   5,6-dihydrouracil + NADP+ <=> H+ + NADPH + uracil  (cytosol)
   Genes: 537012.5.peg.1596
   Rhea 18096; KEGG R00978; MetaNetX MNXR97814

5. Dihydrothymin Dehydrogenase (NADP), EC 1.3.1.2
   5,6-dihydrothymine + NADP+ <=> H+ + NADPH + Thymine  (cytosol)
   Genes: 537012.5.peg.1596
   MetaNetX MNXR97815

6. DUTP Diphosphatase, EC 3.6.1.-, 3.6.1.23, 3.6.1.9
   dUTP + H2O => dUMP + H+ + Diphosphate  (cytosol)
   Genes: 537012.5.peg.1171
   Rhea 10251; KEGG R02100; MetaNetX MNXR97822

7. 5-Nucleotidase (UMP), EC 3.1.3.5
   H2O + UMP => phosphate + Uridine  (cytosol)
   Genes: (537012.5.peg.2068 and 537012.5.peg.2069) or 537012.5.peg.5033
   Rhea 29362; KEGG R00963; MetaNetX MNXR102032

8. 5-Nucleotidase (dCMP), EC 3.1.3.5, 3.1.3.89
   dCMP + H2O => Deoxycytidine + phosphate  (cytosol)
   Genes: (537012.5.peg.2068 and 537012.5.peg.2069) or 537012.5.peg.5033
   Rhea 29366; KEGG R01664; MetaNetX MNXR102033

9. Deoxycytidine Deaminase, EC 3.5.4.5
   Deoxycytidine + H2O + H+ => Deoxyuridine + Ammonium  (cytosol)
   Genes: 537012.5.peg.456
   Rhea 13436; KEGG R02485; MetaNetX MNXR97207

10. 5-Nucleotidase (CMP), EC 3.1.3.5, 3.1.3.91
   CMP + H2O => Cytidine + phosphate  (cytosol)
   Genes: (537012.5.peg.2068 and 537012.5.peg.2069) or 537012.5.peg.5033
   Rhea 29370; KEGG R00511; MetaNetX MNXR102034

11. Cytidine Deaminase, EC 3.5.4.5
   Cytidine + H2O + H+ => Ammonium + Uridine  (cytosol)
   Genes: 537012.5.peg.456
   Rhea 16072; KEGG R01878; MetaNetX MNXR97039

12. 5-Nucleotidase (dTMP), EC 3.1.3.35, 3.1.3.5, 3.1.3.89
   dTMP + H2O => phosphate + Thymidine  (cytosol)
   Genes: (537012.5.peg.2068 and 537012.5.peg.2069) or 537012.5.peg.5033
   Rhea 11083; KEGG R01569; MetaNetX MNXR102035

Genes: 537012.5.peg.456, 537012.5.peg.2961, 537012.5.4366_10.peg, 537012.5.4367_11.peg, 537012.5.peg.1596, 537012.5.peg.1171, 537012.5.peg.2068, 537012.5.peg.2069, 537012.5.peg.2663, 537012.5.peg.5033